SRR9206224.asm1 (Gibbons-Lab/2021_microbiome_course_data), a genome-scale metabolic model of an organism or community that the file does not name: subsystems with one or two reactions
The model file names no subsystems; reactions are grouped by the subsystem or pathway that their identifiers have in BiGG, VMH, KEGG or MetaCyc, so a group may be only a fragment of its pathway.

1 2 Propanediol Catabolism
- (R)-Propane-1,2-diol → H2O + Propanal in the cytosol. R Propane 1 2 diol dehydratase, no gene assigned.

Pantothenate and CoA biosynthesis
- 2-Dehydropantoate ⇌ 3-Methyl-2-oxobutanoate + Formaldehyde in the cytosol. 2-dehydropantoate formaldehyde-lyase (3-methyl-2-oxobutanoate-forming) (EC 2.1.2.11, 4.1.2.12), encoded by k141_27_74.
- Beta-Alanine + ATP + (R)-Pantoate → AMP + H+ + (R)-Pantothenate + Diphosphate in the cytosol. Pantoate---beta-alanine ligase (EC 6.3.2.1), encoded by k141_7_191.

Ubiquinone and other terpenoid-quinone biosynthesis
- 2-Oxoglutarate + H+ + Isochorismate ⇌ 2-Succinyl-6-hydroxy-2,4-cyclohexadiene-1-carboxylate + CO2 + Pyruvate in the cytosol. 2 succinyl 6 hydroxy 2 4 cyclohexadiene 1 carboxylate synthase (EC 2.2.1.9, 2.5.1.64, 4.1.1.71, 4.1.3.-, 4.2.99.20), encoded by k141_25_325.
- All-trans-Heptaprenyl diphosphate + Isopentenyl diphosphate → All-trans-Octaprenyl diphosphate + Diphosphate in the cytosol. R05611, encoded by k141_43_128.

Alanine, aspartate and glutamate metabolism
- 2-Oxoglutarate + Beta-Alanine ⇌ L-Glutamate + Malonate semialdehyde in the cytosol. 3-Aminopropanoate 2-oxoglutarate aminotransferase, encoded by k141_7_100 or k141_7_178.
- Pyruvate + L-Serine → L-Alanine + Hydroxypyruvate in the cytosol. Serine-pyruvate aminotransferase (EC 2.6.1.51), encoded by k141_19_131.

Benzoate degradation
- CoA + 3-Oxoadipyl-CoA → Acetyl-CoA + Succinyl-CoA in the cytosol. 3-oxoadipyl-CoA thiolase (EC 2.3.1.16, 2.3.1.174), no gene assigned.
- 4-Carboxymuconolactone + H+ → 5-Oxo-4,5-dihydrofuran-2-acetate + CO2 in the cytosol. 4 carboxymuconolactone decarboxylase (EC 4.1.1.44), encoded by k141_25_30.

Cofactor and Prosthetic Group Biosynthesis, Thiamine Metabolism
- 4-Hydroxy-benzyl alcohol + NAD+ ⇌ 4-Hydroxybenzaldehyde + H+ + NADH in the cytosol. 4 hydroxy benzyl alcohol dehydrogenase, no gene assigned.

PHB byosynthesis
- Acetoacetyl-CoA + H+ + NADPH ⇌ (R)-3-Hydroxybutyryl-CoA + NADP+ in the cytosol. Acetoacetyl CoA reductase (EC 1.1.1.36), encoded by k141_42_32.

Fatty Acid Degradation
- NAD+ + Octanoyl-CoA (n-C8:0CoA) ⇌ H+ + NADH + Trans-Oct-2-enoyl-CoA in the cytosol. Acyl-CoA dehydrogenase (octanoyl-CoA) (EC 1.3.99.3), no gene assigned.
- ATP + CoA + Tetradecanoate (n-C14:0) → AMP + Diphosphate + Tetradecanoyl-CoA (n-C14:0CoA) in the cytosol. Fatty acid  CoA ligase  tetradecanoate, encoded by k141_42_53 or k141_43_3.

Alternate Carbon, Butanediol Metabolism
- R Acetoin + CoA + NAD+ → Acetaldehyde + Acetyl-CoA + H+ + NADH in the cytosol. Acetoin dehydrogenase, encoded by k141_4_96 or (k141_43_33 and k141_43_35 and k141_4_96).

Vitamins & Cofactor Biosynthesis
- Adenosyl cobinamide + H2O ⇌ Adenosyl-cobyric acid + 1-Aminopropan-2-ol in the cytosol. MNXR85327 (EC 3.5.1.90), encoded by k141_43_43.

Phosphonate and phosphinate metabolism
- 2-Aminoethylphosphonate + Pyruvate ⇌ L-Alanine + Phosphonoacetaldehyde + H+ in the cytosol. 2 aminoethylphosphonate pyruvate transaminase, encoded by k141_19_131.
- H2O + Phosphonoacetaldehyde → Acetaldehyde + Phosphate in the cytosol. Phosphonoacetaldehyde hydrolase, no gene assigned.

Coenzymes and prosthetic groups
- 5-amino-1-(5-phospho-D-ribosyl)imidazole + H2O → 4-Amino-5-hydroxymethyl-2-methylpyrimidine + Glycolaldehyde + 0.5 O2 + Phosphate in the cytosol. 4 amino 5 hydroxymethyl 2 methylpyrimidine synthetase, encoded by k141_25_62.
- Dethiobiotin + 2 Sulfur → Biotin + Hydrogen sulfide in the cytosol. Biotin synthase (EC 2.8.1.6), encoded by k141_7_101.

Amino acid metabolism: Cysteine and Methionine metabolism
- O Acetyl L homoserine + Hydrogen sulfide → Acetate + L-Homocysteine + H+ in the cytosol. O-aceytlhomoserine thiol lyase, encoded by k141_25_223.

IMP Biosynthesis
- 5-amino-1-(5-phospho-D-ribosyl)imidazole + CO2 ⇌ 5-amino-1-(5-phospho-D-ribosyl)imidazole-4-carboxylate + H+ in the cytosol. Phosphoribosylaminoimidazole carboxylase (EC 4.1.1.21), encoded by k141_6_132.

Arabinogalactan biosynthesis
- D Arabinose + H+ + NADPH → Arabl D c + NADP+ in the cytosol. ALDR, no gene assigned.
- Arabl D c + NAD+ → H+ + NADH + D-Xylulose in the cytosol. AL4D, encoded by k141_19_208.

Stickland Reaction
- 2-Oxoglutarate + D-Alanine ⇌ D-Glutamate + Pyruvate in the cytosol. D-alanine transaminase (EC 2.6.1.21), encoded by k141_19_151 or k141_6_79.

Glycerolipid metabolism
- D-Glyceraldehyde + H+ + NADPH ⇌ Glycerol + NADP+ in the cytosol. Alcohol dehydrogenase  glycerol  NADP (EC 1.1.1.2, 1.1.1.21, 1.1.1.372, 1.1.1.72), encoded by k141_10_3 or k141_25_130 or k141_25_24 or k141_26_18.

Other Amino Acid Metabolism
- Acetamide + H2O → Acetate + Ammonium in the cytosol. Amidase (EC 3.5.1.4), encoded by k141_25_6.
- Choline + NAD+ → Betaine aldehyde + H+ + NADH in the cytosol. Choline dehydrogenase (EC 1.1.1.1), encoded by k141_25_130.

Ubiquinone Biosynthesis
- 2-Demethylmenaquinone 8 + S-Adenosyl-L-methionine + H+ → S-Adenosyl-L-homocysteine + Menaquinol 8 in the cytosol. S-adenosylmethione:2-demthylmenaquinone methyltransferase (menaquinone 8), encoded by k141_6_12.

beta-Alanine metabolism
- L-Carnosine + H2O → Beta-Alanine + L-Histidine in the cytosol. Nalpha-(beta-alanyl)-L-histidine hydrolase IR, encoded by k141_10_21.
- Beta-Alanine + Pyruvate ⇌ L-Alanine + Malonate semialdehyde in the cytosol. B alanine pyruvate aminotransferase (EC 2.6.1.18), encoded by k141_7_100.

Cofactor and Prosthetic Group Biosynthesis, Pantothenate and CoA Biosynthesis
- ATP + H+ + Pantetheine 4'-phosphate → Dephospho-CoA + Diphosphate in the cytosol. ATP:pantetheine-4'-phosphate adenylyltransferase (EC 2.7.7.3), encoded by k141_10_33.

Pentose and glucuronate interconversions
- L-Arabinose + H+ + NADPH → L Arabinitol + NADP+ in the cytosol. Arabinose reductase (EC 1.1.1.2, 1.1.1.21), encoded by k141_25_24.

Nicotinate and nicotinamide metabolism
- L-Aspartate + NAD+ → 2 H+ + Iminoaspartate + NADH in the cytosol. L-aspartate oxidase (EC 1.4.1.21), encoded by k141_31_41.
- L-Aspartate + NADP+ → 2 H+ + Iminoaspartate + NADPH in the cytosol. L-aspartate oxidase (EC 1.4.1.21), encoded by k141_31_41.

ROS Detoxification
- 2 Hydrogen peroxide → 2 H2O + O2 in the cytosol. Catalase (EC 1.11.1.21, 1.11.1.6), encoded by k141_25_290.
- 2 H+ + 2 Superoxide anion → Hydrogen peroxide + O2 in the cytosol. Superoxide dismutase (EC 1.15.1.1), encoded by k141_43_133.

Other function
- Choline + FAD → Betaine aldehyde + FADH2 in the cytosol. Choline dehydrogenase  FAD dependent (EC 1.1.99.1), encoded by k141_25_130.

Membrane bioenergetics
- 2 H+ [cytosol] + Menaquinol 7 [cytosol] + 0.5 O2 [cytosol] → H2O [cytosol] + 2 H+ [extracellular space] + Menaquinone 7 [cytosol]. Menaquinol oxidase  71 protons, encoded by k141_43_30 or (k141_43_30 and k141_43_31) or (k141_43_30 and k141_43_31 and k141_7_233).

Alternate Carbon and Nitrogen source, Ectoine Metabolism
- L-2,4-Diaminobutanoate + 2-Oxoglutarate + H+ ⇌ L-Aspartate 4-semialdehyde + L-Glutamate in the cytosol. DABA aminotransferase, encoded by k141_7_100.

Pyrimidine metabolism
- DCMP + H2O + H+ → DUMP + Ammonium in the cytosol. DCMP deaminase (EC 3.5.4.12), encoded by k141_31_55.
- H+ + IDP + Phosphoenolpyruvate → ITP + Pyruvate in the cytosol. Pyruvate kinase(5) (EC 2.7.1.40), encoded by k141_7_164.

UTP/CTP de novo Synthesis
- (S)-Dihydroorotate + Menaquinone 6 → Menaquinol 6 + Orotate in the cytosol. DHORD3 (EC 1.3.3.1), encoded by k141_7_219.

Pyrimidine Biosynthesis
- NADH + Orotate + H+ → (S)-Dihydroorotate + NAD+ in the cytosol. Dihydoorotic acid dehydrogenase (EC 1.3.1.14), encoded by k141_7_219.

Alternate Carbon, Ascorbate and Aldarate Metabolism
- 2,5-diketo-D-gluconate + H+ + NADPH → 2-Dehydro-D-gluconate + NADP+ in the cytosol. 2 5 diketo D gluconate reductase, encoded by k141_25_24.

Methionine Salvage
- 2,3-diketo-5-methylthio-1-phosphopentane + H2O → 1,2-Dihydroxy-5-(methylthio)pent-1-en-3-one + Phosphate in the cytosol. Enolase-phosphatase E1 (EC 3.1.3.77), no gene assigned.

Methane metabolism
- Formate + NAD+ → CO2 + NADH in the cytosol. Formate dehydrogenase (EC 1.2.1.2), encoded by k141_19_202 or k141_26_74.

Cholesterol metabolism
- Farnesyl diphosphate + Isopentenyl diphosphate → Geranylgeranyl diphosphate + Diphosphate in the cytosol. Farnesyltranstransferase (EC 2.5.1.29), encoded by k141_26_53 or k141_32_21 or k141_43_128.
- Acetoacetyl-CoA + Acetyl-CoA + H2O → CoA + H+ + Hydroxymethylglutaryl CoA in the cytosol. Hydroxymethylglutaryl CoA synthase (EC 2.3.3.10), no gene assigned.

Mannan Metabolism
- Galactomannan(n=4 repeat units mannose, alpha-1,4 man) + 3 H2O → D-Galactose + 3 D-Mannose in the cytosol. Hydrolysis of galactomannan, encoded by k141_4_130.
- Galactomannan(n=6 repeat units mannose, alpha-1,4 man) + 5 H2O → 2 D-Galactose + 4 D-Mannose in the cytosol. Hydrolysis of galactomannan, encoded by k141_4_130.

Lysine degradation
- Glutaryl-CoA mitochondria ⇌ Crotonoyl-CoA + CO2 + H+ in the cytosol. GCDH, no gene assigned.
- 2 Oxoadipate + Lipoamide + H+ → S-Glutaryldihydrolipoamide + CO2 in the cytosol. OGDE1, encoded by k141_43_32.

Putative Transporters
- 4-Aminobutanoate [cytosol] + L-Glutamate [extracellular space] ⇌ 4-Aminobutanoate [extracellular space] + L-Glutamate [cytosol]. 4-aminobutyrate/glutamate antiport, encoded by k141_6_2.

Calvin cycle/Pentose phosphate pathway
- (R)-S-Lactoylglutathione ⇌ Reduced glutathione + Methylglyoxal in the cytosol. Glyoxalase I; Ni-dependent (EC 4.4.1.5), no gene assigned.
- D-Fructose 6-phosphate + Phosphate → Acetyl phosphate + D-Erythrose 4-phosphate + H2O in the cytosol. Phosphoketolase (fructose-6-phosphate utilizing), no gene assigned.

Glutathione metabolism
- 2 Reduced glutathione + Hydrogen peroxide → Oxidized glutathione + 2 H2O in the cytosol. Glutathione peridoxase (EC 1.11.1.9), encoded by k141_42_53.

Hydrogen production
- H+ + NADPH ⇌ Hydrogen + NADP+ in the cytosol. Bidirectional [NiFe] Hydrogenase (EC 1.12.1.3, 1.12.1.5), encoded by k141_25_355 and k141_43_113.

Phenylacetyl-CoA pathway
- (3S)-3-Hydroxyadipyl-CoA → Hydrogen + 3-Oxoadipyl-CoA in the cytosol. 3-hydroxyadipyl-CoA dehydrogenase, encoded by k141_7_243.

Teichoic acid biosynthesis
- All trans Hexaprenyl diphosphate + Isopentenyl diphosphate → All-trans-Heptaprenyl diphosphate + Diphosphate in the cytosol. Trans-hexaprenyltranstransferase (EC 2.5.1.-), encoded by k141_43_128.

Tyrosine metabolism
- 2-Hydroxyhepta-2-4-dienedioate ⇌ 2-Oxohept-3-ene-1,7-dioate in the cytosol. 2-hydroxyhepta-2,4-diene-1,7-dioate isomerase, encoded by k141_6_33.
- 2-Oxohept-3-ene-1,7-dioate + H2O → 2,4-Dihydroxyhept-2-enedioate in the cytosol. 2-oxo-hept-3-ene-1,7-dioate hydratase (EC 4.2.1.-), no gene assigned.

Sulfite metabolism
- Mercaptopyruvate + Sulfite → Pyruvate + Thiosulfate in the cytosol. 3-Mercaptopyruvate:Cyanide Sulfurtransferase, no gene assigned.

Respiratory chain
- Hydrogen [extracellular space] + 2 H+ [cytosol] + Menaquinone 6 [cytosol] → 2 H+ [extracellular space] + Menaquinol 6 [cytosol]. HYDA1, encoded by k141_25_354 and k141_25_355.
- 3 H+ [cytosol] + Menaquinone 6 [cytosol] + NADPH [cytosol] → 2 H+ [extracellular space] + Menaquinol 6 [cytosol] + NADP+ [cytosol]. NDH 1, encoded by k141_24_10 and k141_24_9 and k141_43_111 and k141_43_114 and k141_43_115 and k141_43_117 and k141_43_118 and k141_43_119 and k141_43_120 and k141_43_175.

Citrate cycle (TCA cycle)
- Isocitrate + NAD+ ⇌ 2-Oxoglutarate + CO2 + NADH in the cytosol. Isocitrate dehydrogenase (NAD) (EC 1.1.1.286, 1.1.1.41), encoded by k141_25_99.

Fatty acid elongation
- Acetyl-CoA + 20 H+ + 7 Malonyl CoA + 14 NADPH → 7 CO2 + 8 CoA + 6 H2O + Hexadecanoate (n-C16:0) + 14 NADP+ in the cytosol. B-ketoacyl synthetase (palmitate, n-C16:0) (EC 2.3.1.41, 2.3.1.85), encoded by (k141_19_36 and k141_42_47) or (k141_39_57 and k141_42_47 and k141_43_218 and k141_43_82) or (k141_19_36 and k141_25_134 and k141_39_57 and k141_42_47 and k141_43_218 and k141_43_82).

Cell Wall/Membrane/Envelope Metabolism
- H2O + 1D-myo-Inositol 1-phosphate → Myo-Inositol + Phosphate in the cytosol. Myo-inositol 1-phosphatase, encoded by k141_32_43.
- Phosphoenolpyruvate + UDP-N-acetyl-D-glucosamine → Phosphate + UDP-N-acetyl-3-O-(1-carboxyvinyl)-D-glucosamine in the cytosol. UDP-N-acetylglucosamine 1-carboxyvinyltransferase, encoded by k141_25_115.

Mannitol Metabolism
- D-Mannitol + NAD+ → D-Fructose + H+ + NADH in the cytosol. Mannitol dehydrogenase (fructose) (EC 1.1.1.11, 1.1.1.67), encoded by k141_25_342.
- D-Mannitol + NAD+ ⇌ H+ + D-Mannose + NADH in the cytosol. Mannitol dehydrogenase (EC 1.1.1.255), encoded by k141_25_342.

Cofactor biosynthesis: Folate biosynthesis
- 2 H+ + 5,10-Methylenetetrahydrofolate + NADPH → 5-Methyltetrahydrofolate + NADP+ in the cytosol. 5, 10 methylenetetrahydrofolate reductase NADPH (EC 1.5.1.20), encoded by k141_25_179 or k141_31_17.

Oxidoreduction of electron transfer metabolites
- 4.5 H+ [cytosol] + NADH [cytosol] + Ubiquinone-8 [cytosol] → 3.5 H+ [extracellular space] + NAD+ [cytosol] + Ubiquinol-8 [cytosol]. NADH dehydrogenase (ubiquinone-8 & 3.5 protons) (EC 1.6.5.3), encoded by k141_43_113 and k141_43_114.

NAD Metabolism
- ATP + Deamino-NAD+ + L-Glutamine + H2O → AMP + L-Glutamate + H+ + NAD+ + Diphosphate in the cytosol. Nicotinate-mononucleotide adenylyltransferase (EC 6.3.5.1), encoded by k141_19_30.

Other
- H+ + Ammonia ⇌ Ammonium in the cytosol. Ammomnium proton dissociation, spontaneous (no gene).

Biomass and maintenance functions
- ATP + H2O → ADP + H+ + Phosphate in the cytosol. Nucleoside-triphosphatase (ATP) (EC 3.6.1.15, 3.6.1.3, 3.6.1.5, 3.6.1.8, 3.6.3.1, 3.6.3.10, 3.6.3.11, 3.6.3.12, 3.6.3.14, 3.6.3.15, 3.6.3.16, 3.6.3.17, 3.6.3.18, 3.6.3.19, 3.6.3.2, 3.6.3.20, 3.6.3.21, 3.6.3.22, 3.6.3.23, 3.6.3.24, 3.6.3.25, 3.6.3.26, 3.6.3.27, 3.6.3.28, 3.6.3.29, 3.6.3.3, 3.6.3.30, 3.6.3.31, 3.6.3.32, 3.6.3.33, 3.6.3.34, 3.6.3.35, 3.6.3.36, 3.6.3.37, 3.6.3.38, 3.6.3.39, 3.6.3.4, 3.6.3.40, 3.6.3.41, 3.6.3.42, 3.6.3.43, 3.6.3.44, 3.6.3.46, 3.6.3.47, 3.6.3.48, 3.6.3.49, 3.6.3.5, 3.6.3.50, 3.6.3.51, 3.6.3.52, 3.6.3.53, 3.6.3.54, 3.6.3.6, 3.6.3.7, 3.6.3.8, 3.6.3.9, 3.6.4.1, 3.6.4.10, 3.6.4.11, 3.6.4.12, 3.6.4.13, 3.6.4.2, 3.6.4.3, 3.6.4.4, 3.6.4.5, 3.6.4.6, 3.6.4.7, 3.6.4.8, 3.6.4.9), encoded by k141_42_15 or k141_7_121.
- ATP + H2O → ADP + H+ + Phosphate in the cytosol. ATP maintenance requirement (EC 3.6.1.15, 3.6.1.3, 3.6.1.5), no gene assigned.

Nitrite metabolism
- Nitrate + Reduced thioredoxin → H2O + Nitrite + Oxidized thioredoxin in the cytosol. NTRARz, encoded by k141_42_53.

Tryptophan metabolism
- 2 Oxoadipate + CoA + NAD+ → CO2 + Glutaryl-CoA mitochondria + NADH in the cytosol. ODH2E, encoded by k141_43_32.
- 2-Oxoglutarate + L-Tryptophan ⇌ L-Glutamate + Indolepyruvate in the cytosol. Tryptophan transaminase (EC 2.6.1.27), encoded by k141_10_7 or k141_25_22 or k141_43_136.

Aromatic Acid Breakdown
- 5-Carboxy-2-oxohept-3-enedioate + H+ → 2-Hydroxyhepta-2-4-dienedioate + CO2 in the cytosol. OPET decarboxylase, encoded by k141_6_33.
- Phenylacetic acid [extracellular space] ⇌ Phenylacetic acid [periplasm]. Phenylacetic acid transport via outer membrane porin, no gene assigned.

Porphyrin and chlorophyll metabolism
- Dihydrosirohydrochlorin + NADP+ → H+ + NADPH + Sirohydrochlorin in the cytosol. PC2DHG, encoded by k141_4_87.

Gluconeogenesis
- H+ + Lipoamide + Pyruvate → S-Acetyldihydrolipoamide + CO2 in the cytosol. Pyruvate dehydrogenase (lipoamide) (EC 1.2.4.1), encoded by (k141_43_35 and k141_4_97) or (k141_4_95 and k141_4_97).
- S-Acetyldihydrolipoamide + CoA ⇌ Acetyl-CoA + Dihydrolipoamide in the cytosol. Pyruvate dehydrogenase (dihydrolipoamide) reversible (EC 2.3.1.12, 2.3.1.168), encoded by k141_4_97.

Phenylalanine metabolism
- H2O + O2 + Phenethylamine → Hydrogen peroxide + Ammonium + Phenylacetaldehyde in the cytosol. Phenethylamine oxidase (EC 1.4.3.21, 1.4.3.22, 1.4.3.4, 1.4.3.6), no gene assigned.

Aromatic Compounds Degradation, Phenylacetyl CoA Catabolom
- Phenylethyl alcohol + Pyrroloquinoline-quinone + H+ → Phenylacetaldehyde + Reduced pyrroloquinoline-quinone in the periplasm. PhenylethylalcoholPQQ oxidoreductase, no gene assigned.

Glyoxylate Biosynthesis
- L 1 Pyrroline 3 hydroxy 5 carboxylate + H2O + H+ ⇌ L 4 Hydroxyglutamate semialdehyde in the cytosol. PHCHGS, no gene assigned.

Propanoate metabolism
- ATP + Bicarbonate + Propanoyl-CoA → ADP + H+ + (S)-Methylmalonyl-CoA + Phosphate in the cytosol. Propionyl-CoA carboxylase (EC 6.4.1.3), encoded by k141_27_22.

Inorganic polyphosphates metabolism
- 47 GDP + Polyphosphate 50 → 47 GTP + Inorganic triphosphate in the cytosol. Polyphosphate utilization  GDP dependent, encoded by k141_4_42.
- 47 ATP + Inorganic triphosphate ⇌ 47 ADP + Polyphosphate 50 in the cytosol. Polyphosphate kinase  PolyP synthesis, encoded by k141_4_42.

CoA Biosynthesis
- D-4'-Phosphopantothenate + ATP + L-Cysteine → N-((R)-4-Phosphopantothenoyl)-L-cysteine + AMP + H+ + Diphosphate in the cytosol. 4'-Phosphopantothenate:L-cysteine ligase (EC 6.3.2.5), encoded by k141_7_122 or k141_7_132.

Purine metabolism (De novo)
- ATP + Glycine + 5-Phospho-beta-D-ribosylamine ⇌ ADP + N1-(5-Phospho-D-ribosyl)glycinamide + H+ + Phosphate in the cytosol. Phosphoribosylamine---glycine ligase (EC 6.3.4.13), encoded by k141_25_81.

Translation
- Alpha-D-Ribose 5-phosphate + Uracil → H2O + Pseudouridine 5 phosphate in the cytosol. Pseudouridylate synthase, encoded by k141_24_39.

Pyridoxine Metabolism
- 2 Hydrogen peroxide + Pyridoxamine → 2 H2O + Ammonium + 0.5 O2 + Pyridoxal in the cytosol. Pyridoxal oxidase (EC 1.4.3.5), encoded by k141_32_23.

PEP-dependent transporter
- Phosphoenolpyruvate [cytosol] + D-Sorbitol [extracellular space] → Pyruvate [cytosol] + D-Sorbitol 6-phosphate [cytosol]. D-sorbitol transport via PEP:Pyr PTS, encoded by k141_10_24.

Phosphate and sulfur
- 3 H2O + Hydrogen sulfide + 3 NADP+ ⇌ 5 H+ + 3 NADPH + Sulfite in the cytosol. Sulfite reductase  NADPH2 (EC 1.8.1.2), encoded by k141_19_37 or k141_42_82.

Sulfur Cysteine and methionine metabolism
- 6 Reduced ferredoxin + 8 H+ + Sulfite → 6 Oxidized ferredoxin + 3 H2O + Hydrogen sulfide in the cytosol. Ferredoxin-sulfite reductase (EC 1.8.7.1), encoded by k141_42_82.

Thiamin Biosynthesis
- L-Cysteine + 1-deoxy-D-xylulose + L-Tyrosine → 4-Hydroxy-benzyl alcohol + 4-Methyl-5-(2-hydroxyethyl)-thiazole + CO2 + H2O + 2 H+ + Ammonium + Pyruvate in the cytosol. THZSN, encoded by k141_7_70.

Aminosugar metabolism
- H2O + UDP-N-acetyl-D-glucosamine ⇌ N-Acetyl-D-mannosamine + H+ + UDP in the cytosol. UDP-N-acetyl-D-glucosamine 2-epimerase (Hydrolysis) (EC 3.2.1.183, 5.1.3.14, 5.1.3.7), encoded by k141_24_59.
- UDP-N-acetyl-D-glucosamine ⇌ UDP-N-acetyl-D-galactosamine in the cytosol. UDP-N-acetylglucosamine 4-epimerase (EC 5.1.3.2, 5.1.3.7), encoded by k141_16_18 or k141_24_59.

Amino sugar and nucleotide sugar metabolism
- H+ + NADH + UDP-N-acetyl-3-O-(1-carboxyvinyl)-D-glucosamine → NAD+ + UDP-N-acetylmuramate in the cytosol. UAGHD, encoded by k141_19_83.